A KEGG organism pathway
Organism: Staphylococcus aureus subsp. aureus JH9 (MRSA/VISA) (Prokaryotes > Bacteria > Bacilli > Staphylococcus)
The steps and any description are KEGG's general ones. This genome's genes are matched to them by orthology.

Reaction sequence 1
1. beta-D-Glucose 6-phosphate => D-Glucono-1,5-lactone 6-phosphate. beta-D-Glucose 6-phosphate + NADP+ <=> D-Glucono-1,5-lactone 6-phosphate + NADPH + H+ (R02736, EC 1.1.1.363, 1.1.1.49). Catalysed by glucose-6-phosphate 1-dehydrogenase: SaurJH9_1562, SaurJH9_2764. Alternatively: beta-D-Glucose 6-phosphate + NAD+ <=> D-Glucono-1,5-lactone 6-phosphate + NADH + H+ (R10907, EC 1.1.1.363). Catalysed by glucose-6-phosphate 1-dehydrogenase: SaurJH9_1562, SaurJH9_2764.
2. D-Glucono-1,5-lactone 6-phosphate => 6-Phospho-D-gluconate. D-Glucono-1,5-lactone 6-phosphate + H2O <=> 6-Phospho-D-gluconate (R02035, EC 3.1.1.31). Catalysed by 6-phosphogluconolactonase: SaurJH9_1978.
3. 6-Phospho-D-gluconate => D-Ribulose 5-phosphate. 6-Phospho-D-gluconate + NADP+ <=> D-Ribulose 5-phosphate + CO2 + NADPH + H+ (R01528, EC 1.1.1.44). Catalysed by 6-phosphogluconate dehydrogenase: SaurJH9_1569, SaurJH9_2765. Alternatively: 6-Phospho-D-gluconate + NAD+ <=> D-Ribulose 5-phosphate + CO2 + NADH + H+ (R10221, EC 1.1.1.343). Catalysed by 6-phosphogluconate dehydrogenase: SaurJH9_1569, SaurJH9_2765.
4. D-Ribulose 5-phosphate <=> D-Xylulose 5-phosphate (R01529, EC 5.1.3.1). Catalysed by ribulose-phosphate 3-epimerase: SaurJH9_1281.
5. From the product of step 3: D-Ribulose 5-phosphate <=> D-Ribose 5-phosphate. D-Ribose 5-phosphate <=> D-Ribulose 5-phosphate (R01056, EC 5.3.1.6). Catalysed by ribose 5-phosphate isomerase A: SaurJH9_2361.
6. D-Ribose 5-phosphate + D-Xylulose 5-phosphate <=> Sedoheptulose 7-phosphate + D-Glyceraldehyde 3-phosphate. Sedoheptulose 7-phosphate + D-Glyceraldehyde 3-phosphate <=> D-Ribose 5-phosphate + D-Xylulose 5-phosphate (R01641, EC 2.2.1.1). Catalysed by transketolase: SaurJH9_1403.
7. Sedoheptulose 7-phosphate + D-Glyceraldehyde 3-phosphate <=> D-Erythrose 4-phosphate + D-Fructose 6-phosphate (R08575, EC 2.2.1.2). Catalysed by transaldolase: SaurJH9_1833.
8. D-Erythrose 4-phosphate + D-Xylulose 5-phosphate <=> D-Fructose 6-phosphate + D-Glyceraldehyde 3-phosphate. D-Fructose 6-phosphate + D-Glyceraldehyde 3-phosphate <=> D-Erythrose 4-phosphate + D-Xylulose 5-phosphate (R01067, EC 2.2.1.1). Catalysed by transketolase: SaurJH9_1403.
9. D-Fructose 6-phosphate <=> alpha-D-Glucose 6-phosphate. alpha-D-Glucose 6-phosphate <=> D-Fructose 6-phosphate (R13199, EC 5.3.1.9). Catalysed by glucose-6-phosphate isomerase: SaurJH9_0962, SaurJH9_2766.
10. alpha-D-Glucose 6-phosphate <=> beta-D-Glucose 6-phosphate (R02739, EC 5.3.1.9). Catalysed by glucose-6-phosphate isomerase: SaurJH9_0962, SaurJH9_2766.

Reaction sequence 2
1. D-Ribulose 5-phosphate + Formaldehyde <=> D-arabino-Hex-3-ulose 6-phosphate (R05338, EC 4.1.2.43). Catalysed by 3-hexulose-6-phosphate synthase: SaurJH9_0593, SaurJH9_2736.
2. D-arabino-Hex-3-ulose 6-phosphate <=> D-Fructose 6-phosphate (R05339, EC 5.3.1.27). Catalysed by 6-phospho-3-hexuloisomerase: SaurJH9_0594, SaurJH9_2737.
3. D-Fructose 6-phosphate => D-Fructose 1,6-bisphosphate. ATP + D-Fructose 6-phosphate <=> ADP + D-Fructose 1,6-bisphosphate (R00756, EC 2.7.1.11). Catalysed by 6-phosphofructokinase 1: SaurJH9_1755.
4. D-Fructose 1,6-bisphosphate <=> D-Glyceraldehyde 3-phosphate. D-Fructose 1,6-bisphosphate <=> Glycerone phosphate + D-Glyceraldehyde 3-phosphate (R01068, EC 4.1.2.13). Catalysed by fructose-bisphosphate aldolase, class I: SaurJH9_2628; fructose-bisphosphate aldolase, class II: SaurJH9_2161.

Further reactions
* D-Ribose 5-phosphate <=> 5-Phospho-alpha-D-ribose 1-diphosphate. ATP + D-Ribose 5-phosphate <=> AMP + 5-Phospho-alpha-D-ribose 1-diphosphate (R01049, EC 2.7.6.1). Catalysed by ribose-phosphate pyrophosphokinase: SaurJH9_0522.
* D-Fructose 1,6-bisphosphate => D-Fructose 6-phosphate. D-Fructose 1,6-bisphosphate + H2O <=> D-Fructose 6-phosphate + Orthophosphate (R00762, EC 3.1.3.11). Catalysed by fructose-1,6-bisphosphatase III: SaurJH9_2539.
* alpha-D-Glucose 6-phosphate <=> beta-D-Fructose 6-phosphate (R02740, EC 5.3.1.9). Catalysed by glucose-6-phosphate isomerase: SaurJH9_0962, SaurJH9_2766.
* D-Gluconic acid => 6-Phospho-D-gluconate. ATP + D-Gluconic acid <=> ADP + 6-Phospho-D-gluconate (R01737, EC 2.7.1.12). Catalysed by gluconokinase: SaurJH9_2529.
* D-Ribose <=> D-Ribose 5-phosphate. ATP + D-Ribose <=> ADP + D-Ribose 5-phosphate (R01051, EC 2.7.1.15). Catalysed by ribokinase: SaurJH9_0253.
* alpha-D-Ribose 1-phosphate <=> D-Ribose 5-phosphate (R01057, EC 5.4.2.2, 5.4.2.7). Catalysed by phosphoglucomutase: SaurJH9_2517; phosphopentomutase: SaurJH9_0125.
* 2-Deoxy-D-ribose 1-phosphate <=> 2-Deoxy-D-ribose 5-phosphate (R02749, EC 5.4.2.7). Catalysed by phosphopentomutase: SaurJH9_0125.
* 2-Deoxy-D-ribose 5-phosphate <=> D-Glyceraldehyde 3-phosphate. 2-Deoxy-D-ribose 5-phosphate <=> D-Glyceraldehyde 3-phosphate + Acetaldehyde (R01066, EC 4.1.2.4). Catalysed by deoxyribose-phosphate aldolase: SaurJH9_0124, SaurJH9_2173.
* Deoxyribose <=> 2-Deoxy-D-ribose 5-phosphate. 2-Deoxy-D-ribose 5-phosphate + ADP <=> Deoxyribose + ATP (R02750, EC 2.7.1.15). Catalysed by ribokinase: SaurJH9_0253.

This pathway is Pentose phosphate pathway - Staphylococcus aureus subsp. aureus JH9 (MRSA/VISA).
KEGG pathway saj00030
Class: Metabolism > Carbohydrate metabolism

The pentose phosphate pathway is a process of glucose turnover that produces NADPH as reducing equivalents and pentoses as essential parts of nucleotides. There are two different phases in the pathway. One is irreversible oxidative phase in which glucose-6P is converted to ribulose-5P by oxidative decarboxylation, and NADPH is generated. The other is reversible non-oxidative phase in which phosphorylated sugars are interconverted to generate xylulose-5P, ribulose-5P, and ribose-5P. Phosphoribosyl pyrophosphate (PRPP) formed from ribose-5P is an activated compound used in the biosynthesis of histidine and purine/pyrimidine nucleotides. This pathway map also shows the Entner-Doudoroff pathway where 6-P-gluconate is dehydrated and then cleaved into pyruvate and glyceraldehyde-3P.

Modules complete in this genome
* Formaldehyde assimilation, ribulose monophosphate pathway (M00345)
* Pentose phosphate pathway (Pentose phosphate cycle) (M00004)
* PRPP biosynthesis, ribose-5P => PRPP (M00005)
* Pentose phosphate pathway, oxidative phase, glucose-6P => ribulose-5P (M00006)
* Pentose phosphate pathway, non-oxidative phase, fructose-6P => ribose-5P (M00007)
* Pentose phosphate pathway, archaea, fructose-6P => ribose-5P (M00580)
